One subsystem of 699034.5.PATRIC.KEGGprot.bhi (csbl/cdifficile_diet_interactions), a genome-scale metabolic model of an organism or community that the file does not name: 11 reactions and 5 genes.
The model file names no subsystems; reactions are grouped by the subsystem or pathway that their identifiers have in BiGG, VMH, KEGG or MetaCyc, so a group may be only a fragment of its pathway.
Gene identifiers with a prefix, such as bhy:BHWA1_00910, appear to be sequence matches in KEGG and can belong to other species.

1. rxn07573, EC 1.1.1.-
   3-Oxostearoyl-CoA + NADPH + H+ ⇌ 3-Hydroxystearoyl-CoA + NADP  (cytosol)
   Genes: bhy:BHWA1_00910 or dwd:DSCW_59070 or cdc:CD196_2416 or cdc:CD196_1042

2. rxn11714, EC 3.1.2.2
   (5Z,8Z,11Z,14Z,17Z)-Icosapentaenoyl-CoA + H2O → Eicosapentaenoic acid + CoA + H+  (cytosol)
   Genes: rst:ATY39_10555

3. rxn11717, EC 3.1.2.2
   8,11,14-Icosatrienoyl-CoA + H2O → 8,11,14-Icosatrienoate + CoA + H+  (cytosol)
   Genes: rst:ATY39_10555

4. Arachidoyl-Coa Hydrolase, EC 3.1.2.2
   Icosanoyl-CoA + H2O → Arachidic acid + CoA + H+  (cytosol)
   Genes: rst:ATY39_10555

5. Oleoyl-CoA hydrolase, EC 3.1.2.-, 3.1.2.2
   Oleoyl-CoA + H2O → Oleate + CoA + H+  (cytosol)
   Genes: rst:ATY39_10555

6. rxn11713, EC 3.1.2.2
   alpha-Linolenoyl-CoA + H2O → Linolenate + CoA + H+  (cytosol)
   Genes: rst:ATY39_10555

7. Stearoyl-CoA hydrolase, EC 3.1.2.2
   strcoa + H2O → ocdca + CoA + H+  (cytosol)
   Genes: rst:ATY39_10555

8. rxn11715, EC 3.1.2.2
   (4Z,7Z,10Z,13Z,16Z,19Z)-Docosahexaenoyl-CoA + H2O → Docosahexaenoic acid + CoA + H+  (cytosol)
   Genes: rst:ATY39_10555

9. LINOLEOYL-RXN, EC 3.1.2.-, 3.1.2.2
   Linoleoyl-CoA + H2O → Linoleate + CoA + H+  (cytosol)
   Genes: rst:ATY39_10555

10. rxn11716, EC 3.1.2.2
   gamma-Linolenoyl-CoA + H2O → Gamolenic acid + CoA + H+  (cytosol)
   Genes: rst:ATY39_10555

11. R08183, EC 3.1.2.2
   Arachidonyl-CoA + H2O → Arachidonate + CoA + H+  (cytosol)
   Genes: rst:ATY39_10555

Genes: bhy:BHWA1_00910, dwd:DSCW_59070, cdc:CD196_2416, cdc:CD196_1042, rst:ATY39_10555

Subsystem: Biosynthesis of unsaturated fatty acids